C2R09 (sirno/niche_expansion_data): Amino Acid Metabolism
Organism: an organism or community that the file does not name
6 reactions and 6 genes.
The model file names no subsystems; reactions are grouped by the subsystem or pathway that their identifiers have in BiGG, VMH, KEGG or MetaCyc, so a group may be only a fragment of its pathway.

reaction | equation | compartment | EC | gene rule | PMID
ALAD_L: L-alanine dehydrogenase | L-Alanine + H2O + NAD+ => H+ + NADH + Ammonium + Pyruvate | cytosol | 1.4.1.1 | SEED_fig_6666666_289153_peg_1586 | -
CSPMDDH: Carboxyspermidine dehydrogenase | L-Aspartate 4-semialdehyde + H+ + NADPH + Putrescine => H2O + NADP+ + Carboxyspermidine | cytosol | 1.5.1.43 | SEED_fig_6666666_289153_peg_757 | -
CSPMDDC: Carboxynorspermidine decarboxylase | H+ + Carboxyspermidine => CO2 + Spermidine | cytosol | 4.1.1.96 | SEED_fig_6666666_289153_peg_756 | -
PACCOAL3: Phenylacetate-CoA ligase (indoleacetate) | ATP + CoA + Indole 3 acetate => AMP + Diphosphate + S-2-(indol-3-yl)acetyl-CoA | cytosol | - | SEED_fig_6666666_289153_peg_1544 | -
PLPS: Pyridoxal-5-phosphate synthase | Glyceraldehyde 3-phosphate + L-Glutamine + Alpha-D-Ribose 5-phosphate => L-Glutamate + H+ + 3 H2O + Phosphate + Pyridoxal 5'-phosphate | cytosol | - | - | -
ORNTAC: Ornithine transacetylase | N2-Acetyl-L-ornithine + L-Glutamate <=> N-Acetyl-L-glutamate + Ornithine | cytosol | 2.3.1.35 | SEED_fig_6666666_289153_peg_1690 or SEED_fig_6666666_289153_peg_3132 | -